One subsystem of GCF_964242285.1 (pascalaldo/bigg_models_data), a genome-scale metabolic model of an organism or community that the file does not name: 3 reactions.
The model file names no subsystems; reactions are grouped by the subsystem or pathway that their identifiers have in BiGG, VMH, KEGG or MetaCyc, so a group may be only a fragment of its pathway.

- H2O [cytosol] + 4 UDPglucose [cytosol] -> Cellulose (n=4 repeating units) [periplasm] + 4 H+ [cytosol] + 4 UDP [cytosol]. Cellulose synthase  UDP forming, no gene assigned.
- Cellulose (n=4 repeating units) + H2O -> 2 Cellobiose in the periplasm. Endo 1 4 D glucanase cellolose, no gene assigned.
- Cellobiose + H2O -> 2 D-Glucose in the periplasm. Beta glucosidase  periplasmic, no gene assigned.

Subsystem: Cell Envelope Biosynthesis, Cellulose Metabolism